MGYG000309618.gff (ParkinsonLab/ChickenGIT_modeling): UDP-N-acetyl-D-glucosamine biosynthesis I
Organism: an organism or community that the file does not name
3 reactions and 2 genes.

1. L-glutamine:D-fructose-6-phosphate isomerase (deaminating) (rxn00555_c0), EC 2.6.1.16, 5.3.1.19
   L-Glutamine + D-fructose-6-phosphate <=> L-Glutamate + D-Glucosamine phosphate  (cytosol)
   Genes: MGYG000309618_6_17009_18730
   KEGG R00768; MetaNetX MNXR106675

2. L-glutamine:D-fructose-6-phosphate isomerase (deaminating) (rxn15064_c0), EC 2.6.1.16, 5.3.1.19
   L-Glutamine + 6-O-phosphonato-beta-D-fructofuranose <=> L-Glutamate + D-Glucosamine phosphate  (cytosol)
   Genes: MGYG000309618_6_17009_18730

3. D-Glucosamine 1-phosphate 1,6-phosphomutase (rxn01485_c0), EC 5.4.2.10
   D-Glucosamine1-phosphate <=> D-Glucosamine phosphate  (cytosol)
   Genes: MGYG000309618_3_34751_33468
   KEGG R02060; MetaNetX MNXR102526

Genes: MGYG000309618_6_17009_18730, MGYG000309618_3_34751_33468